ecModel (SysBioChalmers/EnzymeConstrained_humanModels): Protein degradation (part 2 of 2)
Organism: Homo sapiens
90 reactions and 18 genes.

46. (No9)
   1.7806e-06 prot_O60911 [extracellular] + pmet_HMR_5274 [lysosome] → 203 ADP [lysosome] + 30 alanine [lysosome] + 9 arginine [lysosome] + 21 asparagine [lysosome] + 25 aspartate [lysosome] + 12 cysteine [lysosome] + 25 glutamate [lysosome] + 17 glutamine [lysosome] + 31 glycine [lysosome] + 13 histidine [lysosome] + 18 isoleucine [lysosome] + 31 leucine [lysosome] + 35 lysine [lysosome] + 5 methionine [lysosome] + 8 phenylalanine [lysosome] + 203 Pi [lysosome] + 21 proline [lysosome] + 18 serine [lysosome] + 22 threonine [lysosome] + 8 tryptophan [lysosome] + 21 tyrosine [lysosome] + 36 valine [lysosome]
   Genes: CTSV

47. (No10)
   3.0525e-06 prot_P43235 [extracellular] + pmet_HMR_5274 [lysosome] → 203 ADP [lysosome] + 30 alanine [lysosome] + 9 arginine [lysosome] + 21 asparagine [lysosome] + 25 aspartate [lysosome] + 12 cysteine [lysosome] + 25 glutamate [lysosome] + 17 glutamine [lysosome] + 31 glycine [lysosome] + 13 histidine [lysosome] + 18 isoleucine [lysosome] + 31 leucine [lysosome] + 35 lysine [lysosome] + 5 methionine [lysosome] + 8 phenylalanine [lysosome] + 203 Pi [lysosome] + 21 proline [lysosome] + 18 serine [lysosome] + 22 threonine [lysosome] + 8 tryptophan [lysosome] + 21 tyrosine [lysosome] + 36 valine [lysosome]
   Genes: CTSK

48. (No11)
   6.3131e-06 prot_P25774 [extracellular] + pmet_HMR_5274 [lysosome] → 203 ADP [lysosome] + 30 alanine [lysosome] + 9 arginine [lysosome] + 21 asparagine [lysosome] + 25 aspartate [lysosome] + 12 cysteine [lysosome] + 25 glutamate [lysosome] + 17 glutamine [lysosome] + 31 glycine [lysosome] + 13 histidine [lysosome] + 18 isoleucine [lysosome] + 31 leucine [lysosome] + 35 lysine [lysosome] + 5 methionine [lysosome] + 8 phenylalanine [lysosome] + 203 Pi [lysosome] + 21 proline [lysosome] + 18 serine [lysosome] + 22 threonine [lysosome] + 8 tryptophan [lysosome] + 21 tyrosine [lysosome] + 36 valine [lysosome]
   Genes: CTSS

49. (No12)
   7.6313e-07 prot_P07858 [extracellular] + pmet_HMR_5274 [lysosome] → 203 ADP [lysosome] + 30 alanine [lysosome] + 9 arginine [lysosome] + 21 asparagine [lysosome] + 25 aspartate [lysosome] + 12 cysteine [lysosome] + 25 glutamate [lysosome] + 17 glutamine [lysosome] + 31 glycine [lysosome] + 13 histidine [lysosome] + 18 isoleucine [lysosome] + 31 leucine [lysosome] + 35 lysine [lysosome] + 5 methionine [lysosome] + 8 phenylalanine [lysosome] + 203 Pi [lysosome] + 21 proline [lysosome] + 18 serine [lysosome] + 22 threonine [lysosome] + 8 tryptophan [lysosome] + 21 tyrosine [lysosome] + 36 valine [lysosome]
   Genes: CTSB

50. (No13)
   6.6677e-06 prot_O14773 [extracellular] + pmet_HMR_5274 [lysosome] → 203 ADP [lysosome] + 30 alanine [lysosome] + 9 arginine [lysosome] + 21 asparagine [lysosome] + 25 aspartate [lysosome] + 12 cysteine [lysosome] + 25 glutamate [lysosome] + 17 glutamine [lysosome] + 31 glycine [lysosome] + 13 histidine [lysosome] + 18 isoleucine [lysosome] + 31 leucine [lysosome] + 35 lysine [lysosome] + 5 methionine [lysosome] + 8 phenylalanine [lysosome] + 203 Pi [lysosome] + 21 proline [lysosome] + 18 serine [lysosome] + 22 threonine [lysosome] + 8 tryptophan [lysosome] + 21 tyrosine [lysosome] + 36 valine [lysosome]
   Genes: TPP1

51. (No14)
   7.6313e-07 prot_P56202 [extracellular] + pmet_HMR_5274 [lysosome] → 203 ADP [lysosome] + 30 alanine [lysosome] + 9 arginine [lysosome] + 21 asparagine [lysosome] + 25 aspartate [lysosome] + 12 cysteine [lysosome] + 25 glutamate [lysosome] + 17 glutamine [lysosome] + 31 glycine [lysosome] + 13 histidine [lysosome] + 18 isoleucine [lysosome] + 31 leucine [lysosome] + 35 lysine [lysosome] + 5 methionine [lysosome] + 8 phenylalanine [lysosome] + 203 Pi [lysosome] + 21 proline [lysosome] + 18 serine [lysosome] + 22 threonine [lysosome] + 8 tryptophan [lysosome] + 21 tyrosine [lysosome] + 36 valine [lysosome]
   Genes: CTSW

52. (No15)
   9.5785e-05 prot_Q9UBX1 [extracellular] + pmet_HMR_5274 [lysosome] → 203 ADP [lysosome] + 30 alanine [lysosome] + 9 arginine [lysosome] + 21 asparagine [lysosome] + 25 aspartate [lysosome] + 12 cysteine [lysosome] + 25 glutamate [lysosome] + 17 glutamine [lysosome] + 31 glycine [lysosome] + 13 histidine [lysosome] + 18 isoleucine [lysosome] + 31 leucine [lysosome] + 35 lysine [lysosome] + 5 methionine [lysosome] + 8 phenylalanine [lysosome] + 203 Pi [lysosome] + 21 proline [lysosome] + 18 serine [lysosome] + 22 threonine [lysosome] + 8 tryptophan [lysosome] + 21 tyrosine [lysosome] + 36 valine [lysosome]
   Genes: CTSF

53. (No16)
   7.6313e-07 prot_P43234 [extracellular] + pmet_HMR_5274 [lysosome] → 203 ADP [lysosome] + 30 alanine [lysosome] + 9 arginine [lysosome] + 21 asparagine [lysosome] + 25 aspartate [lysosome] + 12 cysteine [lysosome] + 25 glutamate [lysosome] + 17 glutamine [lysosome] + 31 glycine [lysosome] + 13 histidine [lysosome] + 18 isoleucine [lysosome] + 31 leucine [lysosome] + 35 lysine [lysosome] + 5 methionine [lysosome] + 8 phenylalanine [lysosome] + 203 Pi [lysosome] + 21 proline [lysosome] + 18 serine [lysosome] + 22 threonine [lysosome] + 8 tryptophan [lysosome] + 21 tyrosine [lysosome] + 36 valine [lysosome]
   Genes: CTSO

54. (arm)
   apoE + 158 ATP + 158 H2O → pmet_HMR_5282  (lysosome)
   Genes: CTSA or LGMN or CTSZ or CTSH or CTSC or CTSD or NAPSA or CTSL or CTSV or CTSK or CTSS or CTSB or TPP1 or CTSW or CTSF or CTSO

55. (No1)
   1.5632e-07 prot_P10619 [extracellular] + pmet_HMR_5282 [lysosome] → 158 ADP [lysosome] + 39 alanine [lysosome] + 34 arginine [lysosome] + asparagine [lysosome] + 11 aspartate [lysosome] + 2 cysteine [lysosome] + 40 glutamate [lysosome] + 32 glutamine [lysosome] + 18 glycine [lysosome] + 2 histidine [lysosome] + 2 isoleucine [lysosome] + 41 leucine [lysosome] + 13 lysine [lysosome] + 8 methionine [lysosome] + 4 phenylalanine [lysosome] + 158 Pi [lysosome] + 8 proline [lysosome] + 14 serine [lysosome] + 12 threonine [lysosome] + 8 tryptophan [lysosome] + 4 tyrosine [lysosome] + 24 valine [lysosome]
   Genes: CTSA

56. (No2)
   6.0386e-06 prot_Q99538 [extracellular] + pmet_HMR_5282 [lysosome] → 158 ADP [lysosome] + 39 alanine [lysosome] + 34 arginine [lysosome] + asparagine [lysosome] + 11 aspartate [lysosome] + 2 cysteine [lysosome] + 40 glutamate [lysosome] + 32 glutamine [lysosome] + 18 glycine [lysosome] + 2 histidine [lysosome] + 2 isoleucine [lysosome] + 41 leucine [lysosome] + 13 lysine [lysosome] + 8 methionine [lysosome] + 4 phenylalanine [lysosome] + 158 Pi [lysosome] + 8 proline [lysosome] + 14 serine [lysosome] + 12 threonine [lysosome] + 8 tryptophan [lysosome] + 4 tyrosine [lysosome] + 24 valine [lysosome]
   Genes: LGMN

57. (No3)
   4.5687e-05 prot_Q9UBR2 [extracellular] + pmet_HMR_5282 [lysosome] → 158 ADP [lysosome] + 39 alanine [lysosome] + 34 arginine [lysosome] + asparagine [lysosome] + 11 aspartate [lysosome] + 2 cysteine [lysosome] + 40 glutamate [lysosome] + 32 glutamine [lysosome] + 18 glycine [lysosome] + 2 histidine [lysosome] + 2 isoleucine [lysosome] + 41 leucine [lysosome] + 13 lysine [lysosome] + 8 methionine [lysosome] + 4 phenylalanine [lysosome] + 158 Pi [lysosome] + 8 proline [lysosome] + 14 serine [lysosome] + 12 threonine [lysosome] + 8 tryptophan [lysosome] + 4 tyrosine [lysosome] + 24 valine [lysosome]
   Genes: CTSZ

58. (No4)
   0.00010979 prot_P09668 [extracellular] + pmet_HMR_5282 [lysosome] → 158 ADP [lysosome] + 39 alanine [lysosome] + 34 arginine [lysosome] + asparagine [lysosome] + 11 aspartate [lysosome] + 2 cysteine [lysosome] + 40 glutamate [lysosome] + 32 glutamine [lysosome] + 18 glycine [lysosome] + 2 histidine [lysosome] + 2 isoleucine [lysosome] + 41 leucine [lysosome] + 13 lysine [lysosome] + 8 methionine [lysosome] + 4 phenylalanine [lysosome] + 158 Pi [lysosome] + 8 proline [lysosome] + 14 serine [lysosome] + 12 threonine [lysosome] + 8 tryptophan [lysosome] + 4 tyrosine [lysosome] + 24 valine [lysosome]
   Genes: CTSH

59. (No5)
   9.4805e-07 prot_P53634 [extracellular] + pmet_HMR_5282 [lysosome] → 158 ADP [lysosome] + 39 alanine [lysosome] + 34 arginine [lysosome] + asparagine [lysosome] + 11 aspartate [lysosome] + 2 cysteine [lysosome] + 40 glutamate [lysosome] + 32 glutamine [lysosome] + 18 glycine [lysosome] + 2 histidine [lysosome] + 2 isoleucine [lysosome] + 41 leucine [lysosome] + 13 lysine [lysosome] + 8 methionine [lysosome] + 4 phenylalanine [lysosome] + 158 Pi [lysosome] + 8 proline [lysosome] + 14 serine [lysosome] + 12 threonine [lysosome] + 8 tryptophan [lysosome] + 4 tyrosine [lysosome] + 24 valine [lysosome]
   Genes: CTSC

60. (No6)
   8.8464e-06 prot_P07339 [extracellular] + pmet_HMR_5282 [lysosome] → 158 ADP [lysosome] + 39 alanine [lysosome] + 34 arginine [lysosome] + asparagine [lysosome] + 11 aspartate [lysosome] + 2 cysteine [lysosome] + 40 glutamate [lysosome] + 32 glutamine [lysosome] + 18 glycine [lysosome] + 2 histidine [lysosome] + 2 isoleucine [lysosome] + 41 leucine [lysosome] + 13 lysine [lysosome] + 8 methionine [lysosome] + 4 phenylalanine [lysosome] + 158 Pi [lysosome] + 8 proline [lysosome] + 14 serine [lysosome] + 12 threonine [lysosome] + 8 tryptophan [lysosome] + 4 tyrosine [lysosome] + 24 valine [lysosome]
   Genes: CTSD

61. (No7)
   7.716e-07 prot_O96009 [extracellular] + pmet_HMR_5282 [lysosome] → 158 ADP [lysosome] + 39 alanine [lysosome] + 34 arginine [lysosome] + asparagine [lysosome] + 11 aspartate [lysosome] + 2 cysteine [lysosome] + 40 glutamate [lysosome] + 32 glutamine [lysosome] + 18 glycine [lysosome] + 2 histidine [lysosome] + 2 isoleucine [lysosome] + 41 leucine [lysosome] + 13 lysine [lysosome] + 8 methionine [lysosome] + 4 phenylalanine [lysosome] + 158 Pi [lysosome] + 8 proline [lysosome] + 14 serine [lysosome] + 12 threonine [lysosome] + 8 tryptophan [lysosome] + 4 tyrosine [lysosome] + 24 valine [lysosome]
   Genes: NAPSA

62. (No8)
   5.5556e-06 prot_P07711 [extracellular] + pmet_HMR_5282 [lysosome] → 158 ADP [lysosome] + 39 alanine [lysosome] + 34 arginine [lysosome] + asparagine [lysosome] + 11 aspartate [lysosome] + 2 cysteine [lysosome] + 40 glutamate [lysosome] + 32 glutamine [lysosome] + 18 glycine [lysosome] + 2 histidine [lysosome] + 2 isoleucine [lysosome] + 41 leucine [lysosome] + 13 lysine [lysosome] + 8 methionine [lysosome] + 4 phenylalanine [lysosome] + 158 Pi [lysosome] + 8 proline [lysosome] + 14 serine [lysosome] + 12 threonine [lysosome] + 8 tryptophan [lysosome] + 4 tyrosine [lysosome] + 24 valine [lysosome]
   Genes: CTSL

63. (No9)
   1.7806e-06 prot_O60911 [extracellular] + pmet_HMR_5282 [lysosome] → 158 ADP [lysosome] + 39 alanine [lysosome] + 34 arginine [lysosome] + asparagine [lysosome] + 11 aspartate [lysosome] + 2 cysteine [lysosome] + 40 glutamate [lysosome] + 32 glutamine [lysosome] + 18 glycine [lysosome] + 2 histidine [lysosome] + 2 isoleucine [lysosome] + 41 leucine [lysosome] + 13 lysine [lysosome] + 8 methionine [lysosome] + 4 phenylalanine [lysosome] + 158 Pi [lysosome] + 8 proline [lysosome] + 14 serine [lysosome] + 12 threonine [lysosome] + 8 tryptophan [lysosome] + 4 tyrosine [lysosome] + 24 valine [lysosome]
   Genes: CTSV

64. (No10)
   3.0525e-06 prot_P43235 [extracellular] + pmet_HMR_5282 [lysosome] → 158 ADP [lysosome] + 39 alanine [lysosome] + 34 arginine [lysosome] + asparagine [lysosome] + 11 aspartate [lysosome] + 2 cysteine [lysosome] + 40 glutamate [lysosome] + 32 glutamine [lysosome] + 18 glycine [lysosome] + 2 histidine [lysosome] + 2 isoleucine [lysosome] + 41 leucine [lysosome] + 13 lysine [lysosome] + 8 methionine [lysosome] + 4 phenylalanine [lysosome] + 158 Pi [lysosome] + 8 proline [lysosome] + 14 serine [lysosome] + 12 threonine [lysosome] + 8 tryptophan [lysosome] + 4 tyrosine [lysosome] + 24 valine [lysosome]
   Genes: CTSK

65. (No11)
   6.3131e-06 prot_P25774 [extracellular] + pmet_HMR_5282 [lysosome] → 158 ADP [lysosome] + 39 alanine [lysosome] + 34 arginine [lysosome] + asparagine [lysosome] + 11 aspartate [lysosome] + 2 cysteine [lysosome] + 40 glutamate [lysosome] + 32 glutamine [lysosome] + 18 glycine [lysosome] + 2 histidine [lysosome] + 2 isoleucine [lysosome] + 41 leucine [lysosome] + 13 lysine [lysosome] + 8 methionine [lysosome] + 4 phenylalanine [lysosome] + 158 Pi [lysosome] + 8 proline [lysosome] + 14 serine [lysosome] + 12 threonine [lysosome] + 8 tryptophan [lysosome] + 4 tyrosine [lysosome] + 24 valine [lysosome]
   Genes: CTSS

66. (No12)
   7.6313e-07 prot_P07858 [extracellular] + pmet_HMR_5282 [lysosome] → 158 ADP [lysosome] + 39 alanine [lysosome] + 34 arginine [lysosome] + asparagine [lysosome] + 11 aspartate [lysosome] + 2 cysteine [lysosome] + 40 glutamate [lysosome] + 32 glutamine [lysosome] + 18 glycine [lysosome] + 2 histidine [lysosome] + 2 isoleucine [lysosome] + 41 leucine [lysosome] + 13 lysine [lysosome] + 8 methionine [lysosome] + 4 phenylalanine [lysosome] + 158 Pi [lysosome] + 8 proline [lysosome] + 14 serine [lysosome] + 12 threonine [lysosome] + 8 tryptophan [lysosome] + 4 tyrosine [lysosome] + 24 valine [lysosome]
   Genes: CTSB

67. (No13)
   6.6677e-06 prot_O14773 [extracellular] + pmet_HMR_5282 [lysosome] → 158 ADP [lysosome] + 39 alanine [lysosome] + 34 arginine [lysosome] + asparagine [lysosome] + 11 aspartate [lysosome] + 2 cysteine [lysosome] + 40 glutamate [lysosome] + 32 glutamine [lysosome] + 18 glycine [lysosome] + 2 histidine [lysosome] + 2 isoleucine [lysosome] + 41 leucine [lysosome] + 13 lysine [lysosome] + 8 methionine [lysosome] + 4 phenylalanine [lysosome] + 158 Pi [lysosome] + 8 proline [lysosome] + 14 serine [lysosome] + 12 threonine [lysosome] + 8 tryptophan [lysosome] + 4 tyrosine [lysosome] + 24 valine [lysosome]
   Genes: TPP1

68. (No14)
   7.6313e-07 prot_P56202 [extracellular] + pmet_HMR_5282 [lysosome] → 158 ADP [lysosome] + 39 alanine [lysosome] + 34 arginine [lysosome] + asparagine [lysosome] + 11 aspartate [lysosome] + 2 cysteine [lysosome] + 40 glutamate [lysosome] + 32 glutamine [lysosome] + 18 glycine [lysosome] + 2 histidine [lysosome] + 2 isoleucine [lysosome] + 41 leucine [lysosome] + 13 lysine [lysosome] + 8 methionine [lysosome] + 4 phenylalanine [lysosome] + 158 Pi [lysosome] + 8 proline [lysosome] + 14 serine [lysosome] + 12 threonine [lysosome] + 8 tryptophan [lysosome] + 4 tyrosine [lysosome] + 24 valine [lysosome]
   Genes: CTSW

69. (No15)
   9.5785e-05 prot_Q9UBX1 [extracellular] + pmet_HMR_5282 [lysosome] → 158 ADP [lysosome] + 39 alanine [lysosome] + 34 arginine [lysosome] + asparagine [lysosome] + 11 aspartate [lysosome] + 2 cysteine [lysosome] + 40 glutamate [lysosome] + 32 glutamine [lysosome] + 18 glycine [lysosome] + 2 histidine [lysosome] + 2 isoleucine [lysosome] + 41 leucine [lysosome] + 13 lysine [lysosome] + 8 methionine [lysosome] + 4 phenylalanine [lysosome] + 158 Pi [lysosome] + 8 proline [lysosome] + 14 serine [lysosome] + 12 threonine [lysosome] + 8 tryptophan [lysosome] + 4 tyrosine [lysosome] + 24 valine [lysosome]
   Genes: CTSF

70. (No16)
   7.6313e-07 prot_P43234 [extracellular] + pmet_HMR_5282 [lysosome] → 158 ADP [lysosome] + 39 alanine [lysosome] + 34 arginine [lysosome] + asparagine [lysosome] + 11 aspartate [lysosome] + 2 cysteine [lysosome] + 40 glutamate [lysosome] + 32 glutamine [lysosome] + 18 glycine [lysosome] + 2 histidine [lysosome] + 2 isoleucine [lysosome] + 41 leucine [lysosome] + 13 lysine [lysosome] + 8 methionine [lysosome] + 4 phenylalanine [lysosome] + 158 Pi [lysosome] + 8 proline [lysosome] + 14 serine [lysosome] + 12 threonine [lysosome] + 8 tryptophan [lysosome] + 4 tyrosine [lysosome] + 24 valine [lysosome]
   Genes: CTSO

71. (arm)
   apoA1 + 133 ATP + 133 H2O → pmet_HMR_5284  (lysosome)
   Genes: CTSA or LGMN or CTSZ or CTSH or CTSC or CTSD or NAPSA or CTSL or CTSV or CTSK or CTSS or CTSB or TPP1 or CTSW or CTSF or CTSO

72. (No1)
   1.5632e-07 prot_P10619 [extracellular] + pmet_HMR_5284 [lysosome] → 133 ADP [lysosome] + 23 alanine [lysosome] + 17 arginine [lysosome] + 5 asparagine [lysosome] + 16 aspartate [lysosome] + 30 glutamate [lysosome] + 19 glutamine [lysosome] + 11 glycine [lysosome] + 6 histidine [lysosome] + 41 leucine [lysosome] + 22 lysine [lysosome] + 4 methionine [lysosome] + 8 phenylalanine [lysosome] + 133 Pi [lysosome] + 10 proline [lysosome] + 16 serine [lysosome] + 12 threonine [lysosome] + 5 tryptophan [lysosome] + 7 tyrosine [lysosome] + 15 valine [lysosome]
   Genes: CTSA

73. (No2)
   6.0386e-06 prot_Q99538 [extracellular] + pmet_HMR_5284 [lysosome] → 133 ADP [lysosome] + 23 alanine [lysosome] + 17 arginine [lysosome] + 5 asparagine [lysosome] + 16 aspartate [lysosome] + 30 glutamate [lysosome] + 19 glutamine [lysosome] + 11 glycine [lysosome] + 6 histidine [lysosome] + 41 leucine [lysosome] + 22 lysine [lysosome] + 4 methionine [lysosome] + 8 phenylalanine [lysosome] + 133 Pi [lysosome] + 10 proline [lysosome] + 16 serine [lysosome] + 12 threonine [lysosome] + 5 tryptophan [lysosome] + 7 tyrosine [lysosome] + 15 valine [lysosome]
   Genes: LGMN

74. (No3)
   4.5687e-05 prot_Q9UBR2 [extracellular] + pmet_HMR_5284 [lysosome] → 133 ADP [lysosome] + 23 alanine [lysosome] + 17 arginine [lysosome] + 5 asparagine [lysosome] + 16 aspartate [lysosome] + 30 glutamate [lysosome] + 19 glutamine [lysosome] + 11 glycine [lysosome] + 6 histidine [lysosome] + 41 leucine [lysosome] + 22 lysine [lysosome] + 4 methionine [lysosome] + 8 phenylalanine [lysosome] + 133 Pi [lysosome] + 10 proline [lysosome] + 16 serine [lysosome] + 12 threonine [lysosome] + 5 tryptophan [lysosome] + 7 tyrosine [lysosome] + 15 valine [lysosome]
   Genes: CTSZ

75. (No4)
   0.00010979 prot_P09668 [extracellular] + pmet_HMR_5284 [lysosome] → 133 ADP [lysosome] + 23 alanine [lysosome] + 17 arginine [lysosome] + 5 asparagine [lysosome] + 16 aspartate [lysosome] + 30 glutamate [lysosome] + 19 glutamine [lysosome] + 11 glycine [lysosome] + 6 histidine [lysosome] + 41 leucine [lysosome] + 22 lysine [lysosome] + 4 methionine [lysosome] + 8 phenylalanine [lysosome] + 133 Pi [lysosome] + 10 proline [lysosome] + 16 serine [lysosome] + 12 threonine [lysosome] + 5 tryptophan [lysosome] + 7 tyrosine [lysosome] + 15 valine [lysosome]
   Genes: CTSH

76. (No5)
   9.4805e-07 prot_P53634 [extracellular] + pmet_HMR_5284 [lysosome] → 133 ADP [lysosome] + 23 alanine [lysosome] + 17 arginine [lysosome] + 5 asparagine [lysosome] + 16 aspartate [lysosome] + 30 glutamate [lysosome] + 19 glutamine [lysosome] + 11 glycine [lysosome] + 6 histidine [lysosome] + 41 leucine [lysosome] + 22 lysine [lysosome] + 4 methionine [lysosome] + 8 phenylalanine [lysosome] + 133 Pi [lysosome] + 10 proline [lysosome] + 16 serine [lysosome] + 12 threonine [lysosome] + 5 tryptophan [lysosome] + 7 tyrosine [lysosome] + 15 valine [lysosome]
   Genes: CTSC

77. (No6)
   8.8464e-06 prot_P07339 [extracellular] + pmet_HMR_5284 [lysosome] → 133 ADP [lysosome] + 23 alanine [lysosome] + 17 arginine [lysosome] + 5 asparagine [lysosome] + 16 aspartate [lysosome] + 30 glutamate [lysosome] + 19 glutamine [lysosome] + 11 glycine [lysosome] + 6 histidine [lysosome] + 41 leucine [lysosome] + 22 lysine [lysosome] + 4 methionine [lysosome] + 8 phenylalanine [lysosome] + 133 Pi [lysosome] + 10 proline [lysosome] + 16 serine [lysosome] + 12 threonine [lysosome] + 5 tryptophan [lysosome] + 7 tyrosine [lysosome] + 15 valine [lysosome]
   Genes: CTSD

78. (No7)
   7.716e-07 prot_O96009 [extracellular] + pmet_HMR_5284 [lysosome] → 133 ADP [lysosome] + 23 alanine [lysosome] + 17 arginine [lysosome] + 5 asparagine [lysosome] + 16 aspartate [lysosome] + 30 glutamate [lysosome] + 19 glutamine [lysosome] + 11 glycine [lysosome] + 6 histidine [lysosome] + 41 leucine [lysosome] + 22 lysine [lysosome] + 4 methionine [lysosome] + 8 phenylalanine [lysosome] + 133 Pi [lysosome] + 10 proline [lysosome] + 16 serine [lysosome] + 12 threonine [lysosome] + 5 tryptophan [lysosome] + 7 tyrosine [lysosome] + 15 valine [lysosome]
   Genes: NAPSA

79. (No8)
   5.5556e-06 prot_P07711 [extracellular] + pmet_HMR_5284 [lysosome] → 133 ADP [lysosome] + 23 alanine [lysosome] + 17 arginine [lysosome] + 5 asparagine [lysosome] + 16 aspartate [lysosome] + 30 glutamate [lysosome] + 19 glutamine [lysosome] + 11 glycine [lysosome] + 6 histidine [lysosome] + 41 leucine [lysosome] + 22 lysine [lysosome] + 4 methionine [lysosome] + 8 phenylalanine [lysosome] + 133 Pi [lysosome] + 10 proline [lysosome] + 16 serine [lysosome] + 12 threonine [lysosome] + 5 tryptophan [lysosome] + 7 tyrosine [lysosome] + 15 valine [lysosome]
   Genes: CTSL

80. (No9)
   1.7806e-06 prot_O60911 [extracellular] + pmet_HMR_5284 [lysosome] → 133 ADP [lysosome] + 23 alanine [lysosome] + 17 arginine [lysosome] + 5 asparagine [lysosome] + 16 aspartate [lysosome] + 30 glutamate [lysosome] + 19 glutamine [lysosome] + 11 glycine [lysosome] + 6 histidine [lysosome] + 41 leucine [lysosome] + 22 lysine [lysosome] + 4 methionine [lysosome] + 8 phenylalanine [lysosome] + 133 Pi [lysosome] + 10 proline [lysosome] + 16 serine [lysosome] + 12 threonine [lysosome] + 5 tryptophan [lysosome] + 7 tyrosine [lysosome] + 15 valine [lysosome]
   Genes: CTSV

81. (No10)
   3.0525e-06 prot_P43235 [extracellular] + pmet_HMR_5284 [lysosome] → 133 ADP [lysosome] + 23 alanine [lysosome] + 17 arginine [lysosome] + 5 asparagine [lysosome] + 16 aspartate [lysosome] + 30 glutamate [lysosome] + 19 glutamine [lysosome] + 11 glycine [lysosome] + 6 histidine [lysosome] + 41 leucine [lysosome] + 22 lysine [lysosome] + 4 methionine [lysosome] + 8 phenylalanine [lysosome] + 133 Pi [lysosome] + 10 proline [lysosome] + 16 serine [lysosome] + 12 threonine [lysosome] + 5 tryptophan [lysosome] + 7 tyrosine [lysosome] + 15 valine [lysosome]
   Genes: CTSK

82. (No11)
   6.3131e-06 prot_P25774 [extracellular] + pmet_HMR_5284 [lysosome] → 133 ADP [lysosome] + 23 alanine [lysosome] + 17 arginine [lysosome] + 5 asparagine [lysosome] + 16 aspartate [lysosome] + 30 glutamate [lysosome] + 19 glutamine [lysosome] + 11 glycine [lysosome] + 6 histidine [lysosome] + 41 leucine [lysosome] + 22 lysine [lysosome] + 4 methionine [lysosome] + 8 phenylalanine [lysosome] + 133 Pi [lysosome] + 10 proline [lysosome] + 16 serine [lysosome] + 12 threonine [lysosome] + 5 tryptophan [lysosome] + 7 tyrosine [lysosome] + 15 valine [lysosome]
   Genes: CTSS

83. (No12)
   7.6313e-07 prot_P07858 [extracellular] + pmet_HMR_5284 [lysosome] → 133 ADP [lysosome] + 23 alanine [lysosome] + 17 arginine [lysosome] + 5 asparagine [lysosome] + 16 aspartate [lysosome] + 30 glutamate [lysosome] + 19 glutamine [lysosome] + 11 glycine [lysosome] + 6 histidine [lysosome] + 41 leucine [lysosome] + 22 lysine [lysosome] + 4 methionine [lysosome] + 8 phenylalanine [lysosome] + 133 Pi [lysosome] + 10 proline [lysosome] + 16 serine [lysosome] + 12 threonine [lysosome] + 5 tryptophan [lysosome] + 7 tyrosine [lysosome] + 15 valine [lysosome]
   Genes: CTSB

84. (No13)
   6.6677e-06 prot_O14773 [extracellular] + pmet_HMR_5284 [lysosome] → 133 ADP [lysosome] + 23 alanine [lysosome] + 17 arginine [lysosome] + 5 asparagine [lysosome] + 16 aspartate [lysosome] + 30 glutamate [lysosome] + 19 glutamine [lysosome] + 11 glycine [lysosome] + 6 histidine [lysosome] + 41 leucine [lysosome] + 22 lysine [lysosome] + 4 methionine [lysosome] + 8 phenylalanine [lysosome] + 133 Pi [lysosome] + 10 proline [lysosome] + 16 serine [lysosome] + 12 threonine [lysosome] + 5 tryptophan [lysosome] + 7 tyrosine [lysosome] + 15 valine [lysosome]
   Genes: TPP1

85. (No14)
   7.6313e-07 prot_P56202 [extracellular] + pmet_HMR_5284 [lysosome] → 133 ADP [lysosome] + 23 alanine [lysosome] + 17 arginine [lysosome] + 5 asparagine [lysosome] + 16 aspartate [lysosome] + 30 glutamate [lysosome] + 19 glutamine [lysosome] + 11 glycine [lysosome] + 6 histidine [lysosome] + 41 leucine [lysosome] + 22 lysine [lysosome] + 4 methionine [lysosome] + 8 phenylalanine [lysosome] + 133 Pi [lysosome] + 10 proline [lysosome] + 16 serine [lysosome] + 12 threonine [lysosome] + 5 tryptophan [lysosome] + 7 tyrosine [lysosome] + 15 valine [lysosome]
   Genes: CTSW

86. (No15)
   9.5785e-05 prot_Q9UBX1 [extracellular] + pmet_HMR_5284 [lysosome] → 133 ADP [lysosome] + 23 alanine [lysosome] + 17 arginine [lysosome] + 5 asparagine [lysosome] + 16 aspartate [lysosome] + 30 glutamate [lysosome] + 19 glutamine [lysosome] + 11 glycine [lysosome] + 6 histidine [lysosome] + 41 leucine [lysosome] + 22 lysine [lysosome] + 4 methionine [lysosome] + 8 phenylalanine [lysosome] + 133 Pi [lysosome] + 10 proline [lysosome] + 16 serine [lysosome] + 12 threonine [lysosome] + 5 tryptophan [lysosome] + 7 tyrosine [lysosome] + 15 valine [lysosome]
   Genes: CTSF

87. (No16)
   7.6313e-07 prot_P43234 [extracellular] + pmet_HMR_5284 [lysosome] → 133 ADP [lysosome] + 23 alanine [lysosome] + 17 arginine [lysosome] + 5 asparagine [lysosome] + 16 aspartate [lysosome] + 30 glutamate [lysosome] + 19 glutamine [lysosome] + 11 glycine [lysosome] + 6 histidine [lysosome] + 41 leucine [lysosome] + 22 lysine [lysosome] + 4 methionine [lysosome] + 8 phenylalanine [lysosome] + 133 Pi [lysosome] + 10 proline [lysosome] + 16 serine [lysosome] + 12 threonine [lysosome] + 5 tryptophan [lysosome] + 7 tyrosine [lysosome] + 15 valine [lysosome]
   Genes: CTSO

88. (arm)
   175 ATP + glycogenin + 175 H2O → pmet_HMR_5288  (cytosol)
   Genes: HACD1 or HACD2

89. (No1)
   pmet_HMR_5288 [cytosol] + 6.6138e-11 prot_B0YJ81 [extracellular] → 175 ADP [cytosol] + 22 alanine [cytosol] + 12 arginine [cytosol] + 12 asparagine [cytosol] + 26 aspartate [cytosol] + 6 cysteine [cytosol] + 15 glutamate [cytosol] + 14 glutamine [cytosol] + 18 glycine [cytosol] + 9 histidine [cytosol] + 12 isoleucine [cytosol] + 39 leucine [cytosol] + 18 lysine [cytosol] + 8 methionine [cytosol] + 20 phenylalanine [cytosol] + 175 Pi [cytosol] + 15 proline [cytosol] + 31 serine [cytosol] + 25 threonine [cytosol] + 7 tryptophan [cytosol] + 13 tyrosine [cytosol] + 28 valine [cytosol]
   Genes: HACD1

90. (No2)
   pmet_HMR_5288 [cytosol] + 6.6138e-11 prot_Q6Y1H2 [extracellular] → 175 ADP [cytosol] + 22 alanine [cytosol] + 12 arginine [cytosol] + 12 asparagine [cytosol] + 26 aspartate [cytosol] + 6 cysteine [cytosol] + 15 glutamate [cytosol] + 14 glutamine [cytosol] + 18 glycine [cytosol] + 9 histidine [cytosol] + 12 isoleucine [cytosol] + 39 leucine [cytosol] + 18 lysine [cytosol] + 8 methionine [cytosol] + 20 phenylalanine [cytosol] + 175 Pi [cytosol] + 15 proline [cytosol] + 31 serine [cytosol] + 25 threonine [cytosol] + 7 tryptophan [cytosol] + 13 tyrosine [cytosol] + 28 valine [cytosol]
   Genes: HACD2